Path2Models BMID000000142719: Chloroalkane and chloroalkene degradation
Organism: Pleurocapsa sp. PCC 7327
6 reactions and 11 genes.
The model assigns no subsystems; reactions are grouped by the KEGG pathway of their KEGG reaction, so a group may be only a fragment of its pathway. Arrows are two-way because the pipeline did not curate directions.

- H(+) + glycolate + Cl(-) ⇌ chloroacetate + H2O in the intracellular. Chloroacetic acid halidohydrolase (EC 3.8.1.10, 3.8.1.2, 3.8.1.3, 3.8.1.9), encoded by Ple7327_0075.
- 2 H(+) + reduced ferredoxin + H2O + ATP + acetylene ⇌ oxidized ferredoxin + ADP + phosphate + ethene in the intracellular. reduced ferredoxin:acetylene oxidoreductase (ATP-hydrolysing) (EC 1.18.6.1), encoded by Ple7327_3529 or Ple7327_3530 or Ple7327_3531 or Ple7327_3539 or Ple7327_3985 or Ple7327_3986 or Ple7327_3989.
- H(+) + NADH(2-) + trans-3-Chloroallyl aldehyde ⇌ 3-chloroprop-2-en-1-ol + NAD(+) in the intracellular. trans-3-Chloro-2-propene-1-ol:NAD+ oxidoreductase (EC 1.1.1.1), encoded by Ple7327_1659 or Ple7327_4402.
- H(+) + NADH(2-) + cis-3-Chloroallyl aldehyde ⇌ cis-3-chloroprop-2-en-1-ol + NAD(+) in the intracellular. cis-3-chloro-2-propene-1-ol:NAD+ oxidoreductase (EC 1.1.1.1), encoded by Ple7327_1659 or Ple7327_4402.
- 4 H(+) + 3 Cl(-) + glyoxylate + NAD(+) ⇌ H(+) + NADH(2-) + trichloroethene + H2O + dioxygen in the intracellular. toluene dioxygenase (EC 1.14.12.11), encoded by Ple7327_1877.
- 5 H(+) + 2 formate + 3 Cl(-) + NAD(+) ⇌ H(+) + NADH(2-) + trichloroethene + 2 H2O + dioxygen in the intracellular. toluene dioxygenase (EC 1.14.12.11), encoded by Ple7327_1877.

Genes: Ple7327_0075, Ple7327_3529, Ple7327_3530, Ple7327_3531, Ple7327_3539, Ple7327_3985, Ple7327_3986, Ple7327_3989, Ple7327_1659, Ple7327_4402, Ple7327_1877